One subsystem of AGORA2 Lactobacillus reuteri mlc3, a genome-scale metabolic model of Lactobacillus reuteri mlc3, version 2.01: 6 reactions and 7 genes.
Reactions are grouped by the subsystem they have in other AGORA2 strains.

1. UDP-apiose:apigenin 7-O-beta-D-glucoside 2-O-beta-D-apiofuranosyltransferase
   Apigenin 7-O-beta-D-glucoside + UDP-apiose <-> Apigenin 7-O-[beta-D-apiosyl-(1->2)-beta-D-glucoside] + H+ + UDP  (cytoplasm)
   Genes: ECM_RS0107900 or WP_019252391.1

2. beta-L-Arabinoside arabinohydrolase
   beta-L-Arabinoside + H2O <-> L-arabinose + alcohol  (cytoplasm)
   Genes: ECM_RS0101270

3. a-galactosidase (melibiose), EC 3.2.1.22
   H2O + Melibiose -> D-Galactose + D-glucose  (cytoplasm)
   Genes: WP_019251749.1 or ECM_RS0103790

4. a-galactosidase (stachyose), EC 3.2.1.22
   H2O + Stachyose <-> D-Galactose + Raffinose  (cytoplasm)
   Genes: WP_019251749.1 or ECM_RS0103790

5. Raffinose galactohydrolase, EC 3.2.1.22
   H2O + Raffinose -> D-Galactose + Sucrose  (cytoplasm)
   Genes: ECM_RS0103790 or WP_019251749.1

6. sucrose hydrolyzing enzyme, EC 3.2.1.26
   H2O + Sucrose -> D-Fructose + D-glucose  (cytoplasm)
   Genes: ECM_RS0108635 or ECM_RS10540

Subsystem: Plant polysaccharide degradation